Glycine, serine and threonine metabolism in Tistrella mobilis KA081020-065
Subsystem of KBase model GCF_000264455.2, a genome-scale metabolic model of Tistrella mobilis KA081020-065. It holds 27 reactions and 41 genes.
The model file names no subsystems; reactions are grouped by the subsystem or pathway that their identifiers have in BiGG, VMH, KEGG or MetaCyc, so a group may be only a fragment of its pathway.

1. ATP:L-aspartate 4-phosphotransferase (rxn00337_c0), EC 2.7.2.4
   ATP + L-Aspartate <-> ADP + 4-Phospho-L-aspartate  (cytosol)
   Genes: TMO_RS01905

2. L-Aspartate-4-semialdehyde:NADP+ oxidoreductase (phosphorylating) (rxn01643_c0), EC 1.2.1.11
   NADPH + H+ + 4-Phospho-L-aspartate -> NADP + Phosphate + L-Aspartate4-semialdehyde  (cytosol)
   Genes: TMO_RS15180 and TMO_RS16415

3. L-Homoserine:NAD+ oxidoreductase (rxn01301_c0), EC 1.1.1.3
   NAD + L-Homoserine <-> NADH + H+ + L-Aspartate4-semialdehyde  (cytosol)
   Genes: TMO_RS09770

4. L-Homoserine:NADP+ oxidoreductase (rxn01302_c0), EC 1.1.1.3
   NADP + L-Homoserine <-> NADPH + H+ + L-Aspartate4-semialdehyde  (cytosol)
   Genes: TMO_RS09770

5. ATP:(R)-glycerate 3-phosphotransferase (rxn01102_c0), EC 2.7.1.31
   ATP + Glycerate <-> ADP + H+ + 3-Phosphoglycerate  (cytosol)
   Genes: TMO_RS25385

6. 3-Phospho-D-glycerate:NAD+ 2-oxidoreductase (rxn01101_c0), EC 1.1.1.95
   NAD + 3-Phosphoglycerate <-> NADH + H+ + 3-Phosphonooxypyruvate  (cytosol)
   Genes: TMO_RS22130 and TMO_RS25780 and TMO_RS10510 and TMO_RS05930 and TMO_RS13590 and TMO_RS01405 and TMO_RS11740 and TMO_RS04625

7. 3-Phosphoserine:2-oxoglutarate aminotransferase (rxn02914_c0), EC 2.6.1.52
   2-Oxoglutarate + phosphoserine <-> L-Glutamate + 3-Phosphonooxypyruvate  (cytosol)
   Genes: TMO_RS04620

8. Sarcosine:oxygen oxidoreductase (demethylating) (rxn00433_c0), EC 1.5.3.1
   H2O + O2 + Sarcosine -> H2O2 + Glycine + Formaldehyde  (cytosol)
   Genes: TMO_RS14650 and TMO_RS23450 and TMO_RS23460

9. 5,10-Methylenetetrahydrofolate:glycine hydroxymethyltransferase (rxn00692_c0), EC 2.1.2.1
   H2O + Glycine + 5-10-Methylenetetrahydrofolate <-> L-Serine + Tetrahydrofolate  (cytosol)
   Genes: TMO_RS09180 and TMO_RS25190 and TMO_RS16725

10. L-serine ammonia-lyase (rxn00165_c0), EC 4.2.1.13, 4.3.1.17, 4.3.1.19
   L-Serine -> NH3 + Pyruvate  (cytosol)
   Genes: TMO_RS26285

11. L-serine hydro-lyase [adding 1-C-(indol-3-yl)glycerol 3-phosphate; L-tryptophan and glyceraldehyde-3-phosphate-forming] (rxn01964_c0), EC 4.2.1.20
   L-Serine + Indoleglycerol phosphate -> H2O + L-Tryptophan + Glyceraldehyde3-phosphate  (cytosol)
   Genes: TMO_RS16310 and TMO_RS16315

12. S-aminomethyldihydrolipoylprotein:(6S)-tetrahydrofolate aminomethyltransferase (ammonia-forming) (rxn06600_c0), EC 2.1.2.10
   Tetrahydrofolate + S-Aminomethyldihydrolipoylprotein -> NH3 + 5-10-Methylenetetrahydrofolate + Dihydrolipolprotein  (cytosol)
   Genes: TMO_RS14065 and TMO_RS14060

13. dihydrolipoylprotein:NAD+ oxidoreductase (rxn06493_c0), EC 1.8.1.4
   NAD + Dihydrolipolprotein <-> NADH + H+ + Lipoylprotein  (cytosol)
   Genes: TMO_RS14060 or (TMO_RS14055 and TMO_RS14050 and TMO_RS14060)

14. glycine:lipoylprotein oxidoreductase (decarboxylating and acceptor-aminomethylating) (rxn06377_c0), EC 1.4.4.2
   Glycine + H+ + Lipoylprotein -> CO2 + S-Aminomethyldihydrolipoylprotein  (cytosol)
   Genes: TMO_RS14050 or TMO_RS14055

15. Succinyl-CoA:glycine C-succinyl-transferase(decarboxylating) (rxn00599_c0), EC 2.3.1.37
   Glycine + H+ + Succinyl-CoA -> CoA + CO2 + 5-Aminolevulinate  (cytosol)
   Genes: TMO_RS10325

16. L-threonine acetaldehyde-lyase (glycine-forming) (rxn00541_c0), EC 4.1.2.5
   L-Threonine <-> Glycine + Acetaldehyde  (cytosol)
   Genes: TMO_RS04725

17. Aminoacetone:oxygen oxidoreductase(deaminating)(flavin-containing) (rxn01833_c0), EC 1.4.3.21, 1.4.3.4
   H2O + O2 + Aminoacetone -> NH3 + H2O2 + 2-Oxopropanal  (cytosol)
   Genes: TMO_RS16845

18. D-Glycerate:NADP+ 2-oxidoreductase (rxn01013_c0), EC 1.1.1.79, 1.1.1.81
   NADP + Glycerate <-> NADPH + H+ + Hydroxypyruvate  (cytosol)
   Genes: TMO_RS17885

19. D-Glycerate:NAD+ 2-oxidoreductase (rxn01011_c0), EC 1.1.1.26, 1.1.1.29, 1.1.1.81
   NAD + Glycerate <-> NADH + H+ + Hydroxypyruvate  (cytosol)
   Genes: TMO_RS17885

20. ATP:L-homoserine O-phosphotransferase (rxn01300_c0), EC 2.7.1.39
   ATP + L-Homoserine <-> ADP + H+ + O-Phospho-L-homoserine  (cytosol)
   Genes: TMO_RS14085

21. O-phospho-L-homoserine phosphate-lyase (adding water;L-threonine-forming) (rxn01069_c0), EC 4.2.3.1, 4.2.99.2
   H2O + O-Phospho-L-homoserine -> Phosphate + L-Threonine  (cytosol)
   Genes: TMO_RS14135 and TMO_RS27150

22. L-threonine ammonia-lyase (2-oxobutanoate-forming) (rxn00737_c0), EC 4.3.1.19
   L-Threonine -> NH3 + 2-Oxobutyrate  (cytosol)
   Genes: TMO_RS08100 or (TMO_RS25455 and TMO_RS12310)

23. O-phospho-L-serine phosphohydrolase (rxn00420_c0), EC 3.1.3.3
   H2O + phosphoserine -> Phosphate + L-Serine  (cytosol)
   Genes: TMO_RS28825

24. L-cystathionine cysteine-lyase (deaminating; 2-oxobutanoate-forming) (rxn00742_c0), EC 4.4.1.1
   H2O + Cystathionine -> NH3 + L-Cysteine + 2-Oxobutyrate  (cytosol)
   Genes: TMO_RS03780

25. choline dehydrogenase (rxn10770_c0), EC 1.1.1.1
   NAD + Choline <-> NADH + H+ + Betaine aldehyde  (cytosol)
   Genes: TMO_RS20005

26. p-cumic alcohol:NAD+ oxidoreductase (rxn01867_c0), EC 1.2.1.8
   H2O + NAD + Betaine aldehyde -> NADH + 2 H+ + BET  (cytosol)
   Genes: TMO_RS26025

27. p-Cumic alcohol:NADP+ oxidoreductase (rxn01868_c0), EC 1.2.1.8
   H2O + NADP + Betaine aldehyde -> NADPH + 2 H+ + BET  (cytosol)
   Genes: TMO_RS26025